One subsystem of 1897011.0 (lanl/friendlyNets), a genome-scale metabolic model of Oscillibacter sp. 57_20: 9 reactions and 11 genes.
The model file names no subsystems; reactions are grouped by the subsystem or pathway that their identifiers have in BiGG, VMH, KEGG or MetaCyc, so a group may be only a fragment of its pathway.

- Oxaloacetate + ATP → CO2 + Phosphoenolpyruvate + ADP in the cytosol. ATP:oxaloacetate carboxy-lyase (transphosphorylating;phosphoenolpyruvate-forming) (EC 4.1.1.49), encoded by OLA40699.1.
- Glyceraldehyde3-phosphate + NAD + Phosphate ⇌ 1,3-Bisphospho-D-glycerate + NADH + H+ in the cytosol. D-Glyceraldehyde-3-phosphate:NAD+ oxidoreductase(phosphorylating) (EC 1.2.1.12, 1.2.1.59), encoded by OLA41624.1 or OLA42095.1.
- 3-Phosphoglycerate + ATP ⇌ ADP + 1,3-Bisphospho-D-glycerate in the cytosol. ATP:3-phospho-D-glycerate 1-phosphotransferase (EC 2.7.2.3), encoded by OLA40317.1.
- beta-D-Glucose 6-phosphate ⇌ D-fructose-6-phosphate in the cytosol. beta-D-Glucose 6-phosphate ketol-isomerase (EC 5.3.1.9), encoded by OLA42427.1.
- NAD + L-Lactate ⇌ NADH + Pyruvate + H+ in the cytosol. (S)-Lactate:NAD+ oxidoreductase (EC 1.1.1.27), encoded by OLA41631.1.
- ATP + Pyruvate → ADP + Phosphoenolpyruvate + H+ in the cytosol. ATP:pyruvate 2-O-phosphotransferase (EC 2.7.1.40), encoded by OLA40086.1 or OLA40930.1.
- Glyceraldehyde3-phosphate ⇌ Glycerone-phosphate in the cytosol. D-glyceraldehyde-3-phosphate aldose-ketose-isomerase (EC 5.3.1.1), encoded by OLA40318.1.
- 2-Phospho-D-glycerate ⇌ 3-Phosphoglycerate in the cytosol. 2-Phospho-D-glycerate 2,3-phosphomutase (EC 5.4.2.1, 5.4.2.11, 5.4.2.12), encoded by OLA42642.1 or OLA40319.1.
- Glucose-1-phosphate → D-glucose-6-phosphate in the cytosol. alpha-D-Glucose 1-phosphate 1,6-phosphomutase (EC 5.4.2.2, 5.4.2.5), no gene assigned.

Genes: OLA40699.1, OLA40086.1, OLA40930.1, OLA41624.1, OLA42095.1, OLA42427.1, OLA41631.1, OLA40318.1, OLA40317.1, OLA42642.1, OLA40319.1

Subsystem: Glycolysis / Gluconeogenesis